Glycine, serine and threonine metabolism in Paucilactobacillus hokkaidonensis
Subsystem of Lactobacillus hokkaidonensis strain DSM 26202 (Tjmoutinho/Lactobacillus), a genome-scale metabolic model of Paucilactobacillus hokkaidonensis. It holds 22 reactions and 33 genes.
The model file names no subsystems; reactions are grouped by the subsystem or pathway that their identifiers have in BiGG, VMH, KEGG or MetaCyc, so a group may be only a fragment of its pathway.

- ATP + L-Aspartate ⇌ ADP + 4-Phospho-L-aspartate in the cytosol. ATP:L-aspartate 4-phosphotransferase (EC 2.7.2.4), encoded by 1193095_._8_._peg_._1669 or 1193095_._8_._peg_._1116.
- NADPH + H+ + 4-Phospho-L-aspartate → NADP + Phosphate + L-Aspartate4-semialdehyde in the cytosol. L-Aspartate-4-semialdehyde:NADP+ oxidoreductase (phosphorylating) (EC 1.2.1.11), encoded by (1193095_._8_._peg_._363 or 1193095_._8_._peg_._923) or (1193095_._8_._peg_._363 or 1193095_._8_._peg_._923).
- NAD + L-Homoserine ⇌ NADH + H+ + L-Aspartate4-semialdehyde in the cytosol. L-Homoserine:NAD+ oxidoreductase (EC 1.1.1.3), encoded by 1193095_._8_._peg_._948 or 1193095_._8_._peg_._948.
- NADP + L-Homoserine ⇌ NADPH + H+ + L-Aspartate4-semialdehyde in the cytosol. L-Homoserine:NADP+ oxidoreductase (EC 1.1.1.3), encoded by 1193095_._8_._peg_._948 or 1193095_._8_._peg_._948.
- ATP + Glycerate ⇌ ADP + H+ + 3-Phosphoglycerate in the cytosol. ATP:(R)-glycerate 3-phosphotransferase (EC 2.7.1.31), encoded by 1193095_._8_._peg_._896 or 1193095_._8_._peg_._318.
- NAD + 3-Phosphoglycerate ⇌ NADH + H+ + 3-Phosphonooxypyruvate in the cytosol. 3-Phospho-D-glycerate:NAD+ 2-oxidoreductase (EC 1.1.1.95), encoded by 1193095_._8_._peg_._1100 or 1193095_._8_._peg_._2244 or 1193095_._8_._peg_._936.
- 2-Oxoglutarate + phosphoserine ⇌ L-Glutamate + 3-Phosphonooxypyruvate in the cytosol. 3-Phosphoserine:2-oxoglutarate aminotransferase (EC 2.6.1.52), encoded by 1193095_._8_._peg_._935.
- NADP + Glycerate ⇌ NADPH + H+ + Hydroxypyruvate in the cytosol. D-Glycerate:NADP+ 2-oxidoreductase (EC 1.1.1.79, 1.1.1.81), encoded by 1193095_._8_._peg_._2175 or 1193095_._8_._peg_._2175.
- NAD + Glycerate ⇌ NADH + H+ + Hydroxypyruvate in the cytosol. D-Glycerate:NAD+ 2-oxidoreductase (EC 1.1.1.26, 1.1.1.29, 1.1.1.81), encoded by 1193095_._8_._peg_._2175 or 1193095_._8_._peg_._2175 or 1193095_._8_._peg_._2175.
- ATP + L-Homoserine ⇌ ADP + H+ + O-Phospho-L-homoserine in the cytosol. ATP:L-homoserine O-phosphotransferase (EC 2.7.1.39), encoded by 1193095_._8_._peg_._947.
- H2O + O-Phospho-L-homoserine → Phosphate + L-Threonine in the cytosol. O-phospho-L-homoserine phosphate-lyase (adding water;L-threonine-forming) (EC 4.2.3.1, 4.2.99.2), encoded by 1193095_._8_._peg_._949.
- L-Threonine → NH3 + 2-Oxobutyrate in the cytosol. L-threonine ammonia-lyase (2-oxobutanoate-forming) (EC 4.3.1.19), encoded by 1193095_._8_._peg_._941.
- NAD + L-Threonine ⇌ NADH + H+ + L-2-Amino-acetoacetate in the cytosol. L-Threonine:NAD+ oxidoreductase (EC 1.1.1.103), encoded by 1193095_._8_._peg_._945 or 1193095_._8_._peg_._945.
- Acetyl-CoA + Glycine ⇌ CoA + L-2-Amino-acetoacetate in the cytosol. Acetyl-CoA:glycine C-acetyltransferase (EC 2.3.1.29), encoded by 1193095_._8_._peg_._944.
- Glycine + L-Arginine ⇌ Ornithine + Glycocyamine in the cytosol. L-Arginine:glycine amidinotransferase (EC 2.1.4.1), encoded by 1193095_._8_._peg_._1187 or 1193095_._8_._peg_._1419.
- NADP + Choline ⇌ NADPH + H+ + Betaine aldehyde in the cytosol. rxn12191 (EC 1.1.1.-, 1.1.1.1), encoded by 1193095_._8_._peg_._10 or 1193095_._8_._peg_._1195 or 1193095_._8_._peg_._1930 or 1193095_._8_._peg_._2238 or 1193095_._8_._peg_._2262 or 1193095_._8_._peg_._2271 or 1193095_._8_._peg_._848.
- NAD + Choline ⇌ NADH + H+ + Betaine aldehyde in the cytosol. choline dehydrogenase (EC 1.1.1.1), encoded by 1193095_._8_._peg_._10 or 1193095_._8_._peg_._1195 or 1193095_._8_._peg_._1930 or 1193095_._8_._peg_._2238 or 1193095_._8_._peg_._2262 or 1193095_._8_._peg_._2271 or 1193095_._8_._peg_._848.
- H2O + Cystathionine → NH3 + L-Cysteine + 2-Oxobutyrate in the cytosol. L-cystathionine cysteine-lyase (deaminating; 2-oxobutanoate-forming) (EC 4.4.1.1), encoded by 1193095_._8_._peg_._1856 or 1193095_._8_._peg_._455.
- L-Serine + H+ + H2S ⇌ H2O + L-Cysteine in the cytosol. L-serine hydro-lyase (adding hydrogen sulfide, L-cysteine-forming) (EC 4.2.1.22), encoded by 1193095_._8_._peg_._454.
- H2O + Glycine + 5-10-Methylenetetrahydrofolate ⇌ L-Serine + Tetrahydrofolate in the cytosol. 5,10-Methylenetetrahydrofolate:glycine hydroxymethyltransferase (EC 2.1.2.1), encoded by 1193095_._8_._peg_._1033.
- L-Serine + Indoleglycerol phosphate → H2O + L-Tryptophan + Glyceraldehyde3-phosphate in the cytosol. L-serine hydro-lyase [adding 1-C-(indol-3-yl)glycerol 3-phosphate; L-tryptophan and glyceraldehyde-3-phosphate-forming] (EC 4.2.1.20), encoded by 1193095_._8_._peg_._1181 and 1193095_._8_._peg_._1182.
- Tetrahydrofolate + S-Aminomethyldihydrolipoylprotein → NH3 + 5-10-Methylenetetrahydrofolate + Dihydrolipolprotein in the cytosol. S-aminomethyldihydrolipoylprotein:(6S)-tetrahydrofolate aminomethyltransferase (ammonia-forming) (EC 2.1.2.10), encoded by 1193095_._8_._peg_._1353.

Genes: 1193095_._8_._peg_._1669, 1193095_._8_._peg_._1116, 1193095_._8_._peg_._896, 1193095_._8_._peg_._318, 1193095_._8_._peg_._1033, 1193095_._8_._peg_._948, 1193095_._8_._peg_._363, 1193095_._8_._peg_._923, 1193095_._8_._peg_._941, 1193095_._8_._peg_._2175, 1193095_._8_._peg_._947, 1193095_._8_._peg_._1187, 1193095_._8_._peg_._1419, 1193095_._8_._peg_._10, 1193095_._8_._peg_._1195, 1193095_._8_._peg_._1930, 1193095_._8_._peg_._2238, 1193095_._8_._peg_._2262, 1193095_._8_._peg_._2271, 1193095_._8_._peg_._848, 1193095_._8_._peg_._949, 1193095_._8_._peg_._454, 1193095_._8_._peg_._1100, 1193095_._8_._peg_._2244, 1193095_._8_._peg_._936, 1193095_._8_._peg_._1353, 1193095_._8_._peg_._945, 1193095_._8_._peg_._1856, 1193095_._8_._peg_._455, 1193095_._8_._peg_._1181, 1193095_._8_._peg_._1182, 1193095_._8_._peg_._944, 1193095_._8_._peg_._935